Amino acid metabolism: Valine, Leucine and Isoleucine biosynthesis in an organism or community that the file does not name
Subsystem of 262 (emmaatlls/git_repository_emma), a genome-scale metabolic model of an organism or community that the file does not name. It holds 3 reactions and 2 genes.
The model file names no subsystems; reactions are grouped by the subsystem or pathway that their identifiers have in BiGG, VMH, KEGG or MetaCyc, so a group may be only a fragment of its pathway.

1. Acetolactate synthase (step 2)
   2-(alpha-Hydroxyethyl)thiamine diphosphate + Pyruvate => (S)-2-Acetolactate + Thiamine diphosphate  (cytosol)
   Genes: HEJEAJ_03617

2. Ketol-acid reductoisomerase
   (S)-2-Aceto-2-hydroxybutanoate => (R)-3-Hydroxy-3-methyl-2-oxopentanoate  (cytosol)
   Genes: HEJEAJ_00198

3. Ketol-acid reductoisomerase, (R)-2,3-Dihydroxy-3-methylpentanoate forming
   (R)-3-Hydroxy-3-methyl-2-oxopentanoate + H+ + NADPH => (R)-2,3-Dihydroxy-3-methylpentanoate + NADP+  (cytosol)
   Genes: HEJEAJ_00198